A KEGG organism pathway
Organism: Mycobacterium tuberculosis UT205 (Prokaryotes > Bacteria > Actinomycetota > Mycobacterium)
The steps and any description are KEGG's general ones. This genome's genes are matched to them by orthology.

[Reaction sequence 1]
(1) beta-D-Glucose 6-phosphate => D-Glucono-1,5-lactone 6-phosphate. beta-D-Glucose 6-phosphate + NADP+ <=> D-Glucono-1,5-lactone 6-phosphate + NADPH + H+ (R02736, EC 1.1.1.363, 1.1.1.49). Catalysed by glucose-6-phosphate 1-dehydrogenase: zwf1 (UDA_1121), zwf2 (UDA_1447c). Alternatively: beta-D-Glucose 6-phosphate + NAD+ <=> D-Glucono-1,5-lactone 6-phosphate + NADH + H+ (R10907, EC 1.1.1.363). Catalysed by glucose-6-phosphate 1-dehydrogenase: zwf1, zwf2.
(2) D-Glucono-1,5-lactone 6-phosphate => 6-Phospho-D-gluconate. D-Glucono-1,5-lactone 6-phosphate + H2O <=> 6-Phospho-D-gluconate (R02035, EC 3.1.1.31). Catalysed by 6-phosphogluconolactonase: devB (UDA_1445c).
(3) 6-Phospho-D-gluconate => D-Ribulose 5-phosphate. 6-Phospho-D-gluconate + NADP+ <=> D-Ribulose 5-phosphate + CO2 + NADPH + H+ (R01528, EC 1.1.1.44). Catalysed by 6-phosphogluconate dehydrogenase: gnd2 (UDA_1122), gnd1 (UDA_1844c). Alternatively: 6-Phospho-D-gluconate + NAD+ <=> D-Ribulose 5-phosphate + CO2 + NADH + H+ (R10221, EC 1.1.1.343). Catalysed by 6-phosphogluconate dehydrogenase: gnd2, gnd1.
(4) D-Ribulose 5-phosphate <=> D-Xylulose 5-phosphate (R01529, EC 5.1.3.1). Catalysed by ribulose-phosphate 3-epimerase: rpe (UDA_1408).
(5) From the product of step 3: D-Ribulose 5-phosphate <=> D-Ribose 5-phosphate. D-Ribose 5-phosphate <=> D-Ribulose 5-phosphate (R01056, EC 5.3.1.6). Catalysed by ribose 5-phosphate isomerase B: UDA_2465c.
(6) D-Ribose 5-phosphate + D-Xylulose 5-phosphate <=> Sedoheptulose 7-phosphate + D-Glyceraldehyde 3-phosphate. Sedoheptulose 7-phosphate + D-Glyceraldehyde 3-phosphate <=> D-Ribose 5-phosphate + D-Xylulose 5-phosphate (R01641, EC 2.2.1.1). Catalysed by transketolase: tkt (UDA_1449c).
(7) Sedoheptulose 7-phosphate + D-Glyceraldehyde 3-phosphate <=> D-Erythrose 4-phosphate + D-Fructose 6-phosphate (R08575, EC 2.2.1.2). Catalysed by transaldolase: tal (UDA_1448c).
(8) D-Erythrose 4-phosphate + D-Xylulose 5-phosphate <=> D-Fructose 6-phosphate + D-Glyceraldehyde 3-phosphate. D-Fructose 6-phosphate + D-Glyceraldehyde 3-phosphate <=> D-Erythrose 4-phosphate + D-Xylulose 5-phosphate (R01067, EC 2.2.1.1). Catalysed by transketolase: tkt.
(9) D-Fructose 6-phosphate <=> alpha-D-Glucose 6-phosphate. alpha-D-Glucose 6-phosphate <=> D-Fructose 6-phosphate (R13199, EC 5.3.1.9). Catalysed by glucose-6-phosphate isomerase: pgi (UDA_0946c).
(10) alpha-D-Glucose 6-phosphate <=> beta-D-Glucose 6-phosphate (R02739, EC 5.3.1.9). Catalysed by glucose-6-phosphate isomerase: pgi.

[Reaction sequence 2 (genes listed for only part of it)]
(1) D-Ribulose 5-phosphate + Formaldehyde <=> D-arabino-Hex-3-ulose 6-phosphate. Reaction R05338. No gene is listed for this step.
(2) D-arabino-Hex-3-ulose 6-phosphate <=> D-Fructose 6-phosphate. Reaction R05339. No gene is listed for this step.
(3) D-Fructose 6-phosphate => D-Fructose 1,6-bisphosphate. ATP + D-Fructose 6-phosphate <=> ADP + D-Fructose 1,6-bisphosphate (R00756, EC 2.7.1.11). Catalysed by 6-phosphofructokinase 2: pfkB (UDA_2029c); ATP-dependent phosphofructokinase / diphosphate-dependent phosphofructokinase: pfkA (UDA_3010c).
(4) D-Fructose 1,6-bisphosphate <=> D-Glyceraldehyde 3-phosphate. D-Fructose 1,6-bisphosphate <=> Glycerone phosphate + D-Glyceraldehyde 3-phosphate (R01068, EC 4.1.2.13). Catalysed by fructose-bisphosphate aldolase, class II: fba (UDA_0363c).

[Further reactions]
- D-Ribose 5-phosphate <=> 5-Phospho-alpha-D-ribose 1-diphosphate. ATP + D-Ribose 5-phosphate <=> AMP + 5-Phospho-alpha-D-ribose 1-diphosphate (R01049, EC 2.7.6.1). Catalysed by ribose-phosphate pyrophosphokinase: prsA (UDA_1017c).
- D-Fructose 6-phosphate <=> D-Fructose 1,6-bisphosphate. Diphosphate + D-Fructose 6-phosphate <=> Orthophosphate + D-Fructose 1,6-bisphosphate (R00764, EC 2.7.1.90). Catalysed by ATP-dependent phosphofructokinase / diphosphate-dependent phosphofructokinase: pfkA.
- D-Fructose 1,6-bisphosphate => D-Fructose 6-phosphate. D-Fructose 1,6-bisphosphate + H2O <=> D-Fructose 6-phosphate + Orthophosphate (R00762, EC 3.1.3.11). Catalysed by fructose-1,6-bisphosphatase II: UDA_1099c.
- alpha-D-Glucose 6-phosphate <=> beta-D-Fructose 6-phosphate (R02740, EC 5.3.1.9). Catalysed by glucose-6-phosphate isomerase: pgi.
- D-Ribose <=> D-Ribose 5-phosphate. ATP + D-Ribose <=> ADP + D-Ribose 5-phosphate (R01051, EC 2.7.1.15). Catalysed by ribokinase: rbsK (UDA_2436).
- alpha-D-Ribose 1-phosphate <=> D-Ribose 5-phosphate (R01057, EC 5.4.2.2). Catalysed by phosphoglucomutase: pgmA (UDA_3068c).
- 2-Deoxy-D-ribose 5-phosphate <=> D-Glyceraldehyde 3-phosphate. 2-Deoxy-D-ribose 5-phosphate <=> D-Glyceraldehyde 3-phosphate + Acetaldehyde (R01066, EC 4.1.2.4). Catalysed by deoxyribose-phosphate aldolase: deoC (UDA_0478).
- Deoxyribose <=> 2-Deoxy-D-ribose 5-phosphate. 2-Deoxy-D-ribose 5-phosphate + ADP <=> Deoxyribose + ATP (R02750, EC 2.7.1.15). Catalysed by ribokinase: rbsK.

This pathway is Pentose phosphate pathway - Mycobacterium tuberculosis UT205.
KEGG pathway mtd00030
Class: Metabolism > Carbohydrate metabolism

[Modules complete in this genome]
- Pentose phosphate pathway (Pentose phosphate cycle) (M00004)
- PRPP biosynthesis, ribose-5P => PRPP (M00005)
- Pentose phosphate pathway, oxidative phase, glucose-6P => ribulose-5P (M00006)
- Pentose phosphate pathway, non-oxidative phase, fructose-6P => ribose-5P (M00007)
